Artificial in an organism or community that the file does not name
Subsystem of workspaceWorkingMsiModel25Aug (franciscozorrilla/Chalmers-iGEM2018), a genome-scale metabolic model of an organism or community that the file does not name. It holds 14 reactions.

1. human_proteinPool
   0.0937 alanine + 0.0507 arginine + 0.04 asparagine + 0.04 aspartate + 0.0142 cysteine + 0.1118 glutamine + 0.1831 glycine + 0.0198 histidine + 0.0309 isoleucine + 0.0664 leucine + 0.0571 lysine + 0.0156 methionine + 0.029 phenylalanine + 0.0853 proline + 0.0491 serine + 0.0402 threonine + 0.0072 tryptophan + 0.019 tyrosine + 0.0471 valine => proteinPool  (system)

2. HumanGrowth
   glycogen + 6 proteinPool + 80 growthMaintenance + 0.1 human_RNAPool + 0.1 human_DNAPool + 0.3 lipidPool => biomass  (system)

3. human_GrowthMaintenance
   ATP + H2O => ADP + Pi + growthMaintenance  (system)

4. human_DNAPool
   0.3 dAMP + 0.2 dCMP + 0.2 dGMP + 0.3 dTMP => human_DNAPool  (system)

5. human_RNAPool
   0.18 AMP + 0.3 CMP + 0.34 GMP + 0.18 UMP => human_RNAPool  (system)

6. ApproxPhosphatidate
   ATP + 2 palmitate + sn-glycerol-3-phosphate => AMP + PPi + phosphatidate  (system)

7. ApproxCDPdiacylglycerol
   CTP + phosphatidate => PPi + CDP-diacylglycerol  (system)

8. ApproxPSerine
   serine + CDP-diacylglycerol => CMP + phosphatidylserine  (system)

9. PhosphatidylPool
   0.189 phosphatidylserine + 0.223 phosphatidylcholine + 0.588 phosphatidylethanolamine => phosphatidylPool  (system)

10. lipidPool
   0.331 cholesterol + 0.384 phosphatidylPool => lipidPool  (system)

11. ApproxPCholine
   choline + CDP-diacylglycerol => CMP + phosphatidylcholine  (system)

12. ApproxPEthanolAmine
   ethanolamine + CDP-diacylglycerol => CMP + phosphatidylethanolamine  (system)

13. FattyAcidPool
   H2O + 0.003 margaric acid + 0.126 myristic acid + 1.056 oleate + 1.308 palmitate + 0.222 palmitolate + 0.012 pentadecylic acid + sn-glycerol-3-phosphate + 0.27 stearate => Pi + fattyAcidPool  (system)

Boundary reactions, system, leaves the system: biomass.